Water-water cycle in an organism or community that the file does not name (part 14 of 36)
Subsystem of Model Exported from COBRA Toolbox (emilpaulitz/PCM), a genome-scale metabolic model of an organism or community that the file does not name. It holds 859 reactions and 61 genes.

327. photosystem II (PSII_h_EXP_348), EC 1.10.3.9
   2 H2O, water [chloroplast] + 4 H+, proton [chloroplast] + 4 Photon [chloroplast] + 2 Plastoquinone-9 [chloroplast] + 0.00585607 prot_G00178 [chloroplast] + 0.00847227 prot_G00239 [chloroplast] + 0.0043989 prot_G00309 [chloroplast] + 0.00851752 prot_G00338 [chloroplast] + 0.00354605 prot_G00453 [chloroplast] + 0.00411388 prot_G00557 [chloroplast] + 0.00334461 prot_G00950 [chloroplast] + 0.00747528 prot_G00967 [chloroplast] + 0.0106338 prot_G01351 [chloroplast] + 0.0118793 prot_G01598 [chloroplast] + 0.0170967 prot_G01652 [chloroplast] + 0.0033811 prot_G01680 [chloroplast] + 0.0254697 prot_G01688 [chloroplast] + 0.0144323 prot_P56761 [chloroplast] + 0.00342562 prot_P56779 [chloroplast] + 0.00150243 prot_P56781 [chloroplast] + 0.0025454 prot_P56782 [chloroplast] + 0.00239724 prot_P56790 [chloroplast] + 0.00163125 prot_P60129 [chloroplast] + 0.00139477 prot_P61839 [chloroplast] + 0.00161446 prot_P62095 [chloroplast] + 0.00152104 prot_P62100 [chloroplast] + 0.00138054 prot_P62109 [chloroplast] + 0.00172321 prot_P62113 [chloroplast] -> O2, oxygen [chloroplast] + 4 H+, proton [thylakoidLumen] + 2 Plastoquinol-9 [chloroplast]
   Genes: ATZin9_CG10140 and ATZin9_CG10200 and ATZin9_CG10550 and ATZin9_CG10930 and AtCg00070 and AtCg00080 and AtCg00220 and AtCg00270 and AtCg00300 and AtCg00550 and AtCg00560 and AtCg00570 and AtCg00580 and AtCg00690 and AtCg00700 and ATZin9_1G15510 and ATZin9_1G42340 and ATZin9_1G59980 and ATZin9_1G70640 and ATZin9_2G15290 and ATZin9_2G30920 and ATZin9_3G30300 and ATZin9_4G14790 and ATZin9_5G64690

328. photosystem II (PSII_h_EXP_349), EC 1.10.3.9
   2 H2O, water [chloroplast] + 4 H+, proton [chloroplast] + 4 Photon [chloroplast] + 2 Plastoquinone-9 [chloroplast] + 0.00585607 prot_G00178 [chloroplast] + 0.00847227 prot_G00239 [chloroplast] + 0.0043989 prot_G00309 [chloroplast] + 0.00851752 prot_G00338 [chloroplast] + 0.00354605 prot_G00453 [chloroplast] + 0.00411388 prot_G00557 [chloroplast] + 0.00334461 prot_G00950 [chloroplast] + 0.00747528 prot_G00967 [chloroplast] + 0.0106338 prot_G01351 [chloroplast] + 0.0170967 prot_G01575 [chloroplast] + 0.0118793 prot_G01598 [chloroplast] + 0.0033811 prot_G01681 [chloroplast] + 0.0254697 prot_G01688 [chloroplast] + 0.0144323 prot_P56761 [chloroplast] + 0.00342562 prot_P56779 [chloroplast] + 0.00150243 prot_P56781 [chloroplast] + 0.0025454 prot_P56782 [chloroplast] + 0.00239724 prot_P56790 [chloroplast] + 0.00163125 prot_P60129 [chloroplast] + 0.00139477 prot_P61839 [chloroplast] + 0.00161446 prot_P62095 [chloroplast] + 0.00152104 prot_P62100 [chloroplast] + 0.00138054 prot_P62109 [chloroplast] + 0.00172321 prot_P62113 [chloroplast] -> O2, oxygen [chloroplast] + 4 H+, proton [thylakoidLumen] + 2 Plastoquinol-9 [chloroplast]
   Genes: ATZin9_CG10140 and ATZin9_CG10200 and ATZin9_CG10540 and ATZin9_CG10940 and AtCg00070 and AtCg00080 and AtCg00220 and AtCg00270 and AtCg00300 and AtCg00550 and AtCg00560 and AtCg00570 and AtCg00580 and AtCg00690 and AtCg00700 and ATZin9_1G15510 and ATZin9_1G42340 and ATZin9_1G59980 and ATZin9_1G70640 and ATZin9_2G15290 and ATZin9_2G30920 and ATZin9_3G30300 and ATZin9_4G14790 and ATZin9_5G64690

329. photosystem II (PSII_h_EXP_35), EC 1.10.3.9
   2 H2O, water [chloroplast] + 4 H+, proton [chloroplast] + 4 Photon [chloroplast] + 2 Plastoquinone-9 [chloroplast] + 0.00585607 prot_G00178 [chloroplast] + 0.00847227 prot_G00239 [chloroplast] + 0.0043989 prot_G00309 [chloroplast] + 0.00851752 prot_G00338 [chloroplast] + 0.00354605 prot_G00453 [chloroplast] + 0.00411388 prot_G00557 [chloroplast] + 0.00334461 prot_G00950 [chloroplast] + 0.00721216 prot_G01160 [chloroplast] + 0.0106338 prot_G01351 [chloroplast] + 0.0033811 prot_G01628 [chloroplast] + 0.0118793 prot_G01639 [chloroplast] + 0.0170967 prot_G01684 [chloroplast] + 0.0254697 prot_G01688 [chloroplast] + 0.0144323 prot_P56761 [chloroplast] + 0.00342562 prot_P56779 [chloroplast] + 0.00150243 prot_P56781 [chloroplast] + 0.0025454 prot_P56782 [chloroplast] + 0.00239724 prot_P56790 [chloroplast] + 0.00163125 prot_P60129 [chloroplast] + 0.00139477 prot_P61839 [chloroplast] + 0.00161446 prot_P62095 [chloroplast] + 0.00152104 prot_P62100 [chloroplast] + 0.00138054 prot_P62109 [chloroplast] + 0.00172321 prot_P62113 [chloroplast] -> O2, oxygen [chloroplast] + 4 H+, proton [thylakoidLumen] + 2 Plastoquinol-9 [chloroplast]
   Genes: ATZin9_CG10200 and ATZin9_CG10790 and ATZin9_CG10870 and ATZin9_CG11200 and AtCg00070 and AtCg00080 and AtCg00220 and AtCg00270 and AtCg00300 and AtCg00550 and AtCg00560 and AtCg00570 and AtCg00580 and AtCg00690 and AtCg00700 and ATZin9_1G15510 and ATZin9_1G42340 and ATZin9_1G59980 and ATZin9_1G70640 and ATZin9_2G15290 and ATZin9_2G30920 and ATZin9_3G30300 and ATZin9_4G28790 and ATZin9_5G64690

330. photosystem II (PSII_h_EXP_350), EC 1.10.3.9
   2 H2O, water [chloroplast] + 4 H+, proton [chloroplast] + 4 Photon [chloroplast] + 2 Plastoquinone-9 [chloroplast] + 0.00585607 prot_G00178 [chloroplast] + 0.00847227 prot_G00239 [chloroplast] + 0.0043989 prot_G00309 [chloroplast] + 0.00851752 prot_G00338 [chloroplast] + 0.00354605 prot_G00453 [chloroplast] + 0.00411388 prot_G00557 [chloroplast] + 0.00334461 prot_G00950 [chloroplast] + 0.00747528 prot_G00967 [chloroplast] + 0.0106338 prot_G01351 [chloroplast] + 0.0230915 prot_G01582 [chloroplast] + 0.0118793 prot_G01653 [chloroplast] + 0.0033811 prot_G01680 [chloroplast] + 0.0170967 prot_G01684 [chloroplast] + 0.0144323 prot_P56761 [chloroplast] + 0.00342562 prot_P56779 [chloroplast] + 0.00150243 prot_P56781 [chloroplast] + 0.0025454 prot_P56782 [chloroplast] + 0.00239724 prot_P56790 [chloroplast] + 0.00163125 prot_P60129 [chloroplast] + 0.00139477 prot_P61839 [chloroplast] + 0.00161446 prot_P62095 [chloroplast] + 0.00152104 prot_P62100 [chloroplast] + 0.00138054 prot_P62109 [chloroplast] + 0.00172321 prot_P62113 [chloroplast] -> O2, oxygen [chloroplast] + 4 H+, proton [thylakoidLumen] + 2 Plastoquinol-9 [chloroplast]
   Genes: ATZin9_CG10040 and ATZin9_CG10440 and ATZin9_CG10550 and ATZin9_CG10790 and AtCg00070 and AtCg00080 and AtCg00220 and AtCg00270 and AtCg00300 and AtCg00550 and AtCg00560 and AtCg00570 and AtCg00580 and AtCg00690 and AtCg00700 and ATZin9_1G15510 and ATZin9_1G42340 and ATZin9_1G59980 and ATZin9_1G70640 and ATZin9_2G15290 and ATZin9_2G30920 and ATZin9_3G30300 and ATZin9_4G14790 and ATZin9_5G64690

331. photosystem II (PSII_h_EXP_351), EC 1.10.3.9
   2 H2O, water [chloroplast] + 4 H+, proton [chloroplast] + 4 Photon [chloroplast] + 2 Plastoquinone-9 [chloroplast] + 0.00585607 prot_G00178 [chloroplast] + 0.00847227 prot_G00239 [chloroplast] + 0.0043989 prot_G00309 [chloroplast] + 0.00851752 prot_G00338 [chloroplast] + 0.00354605 prot_G00453 [chloroplast] + 0.00411388 prot_G00557 [chloroplast] + 0.00334461 prot_G00950 [chloroplast] + 0.00747528 prot_G00967 [chloroplast] + 0.0106338 prot_G01351 [chloroplast] + 0.0170967 prot_G01575 [chloroplast] + 0.0230915 prot_G01582 [chloroplast] + 0.0033811 prot_G01624 [chloroplast] + 0.0118793 prot_G01653 [chloroplast] + 0.0144323 prot_P56761 [chloroplast] + 0.00342562 prot_P56779 [chloroplast] + 0.00150243 prot_P56781 [chloroplast] + 0.0025454 prot_P56782 [chloroplast] + 0.00239724 prot_P56790 [chloroplast] + 0.00163125 prot_P60129 [chloroplast] + 0.00139477 prot_P61839 [chloroplast] + 0.00161446 prot_P62095 [chloroplast] + 0.00152104 prot_P62100 [chloroplast] + 0.00138054 prot_P62109 [chloroplast] + 0.00172321 prot_P62113 [chloroplast] -> O2, oxygen [chloroplast] + 4 H+, proton [thylakoidLumen] + 2 Plastoquinol-9 [chloroplast]
   Genes: ATZin9_CG10040 and ATZin9_CG10440 and ATZin9_CG10540 and ATZin9_CG10800 and AtCg00070 and AtCg00080 and AtCg00220 and AtCg00270 and AtCg00300 and AtCg00550 and AtCg00560 and AtCg00570 and AtCg00580 and AtCg00690 and AtCg00700 and ATZin9_1G15510 and ATZin9_1G42340 and ATZin9_1G59980 and ATZin9_1G70640 and ATZin9_2G15290 and ATZin9_2G30920 and ATZin9_3G30300 and ATZin9_4G14790 and ATZin9_5G64690

332. photosystem II (PSII_h_EXP_352), EC 1.10.3.9
   2 H2O, water [chloroplast] + 4 H+, proton [chloroplast] + 4 Photon [chloroplast] + 2 Plastoquinone-9 [chloroplast] + 0.00585607 prot_G00178 [chloroplast] + 0.00847227 prot_G00239 [chloroplast] + 0.0043989 prot_G00309 [chloroplast] + 0.00851752 prot_G00338 [chloroplast] + 0.00354605 prot_G00453 [chloroplast] + 0.00411388 prot_G00557 [chloroplast] + 0.00334461 prot_G00950 [chloroplast] + 0.00747528 prot_G00967 [chloroplast] + 0.0106338 prot_G01351 [chloroplast] + 0.0230915 prot_G01582 [chloroplast] + 0.0118793 prot_G01598 [chloroplast] + 0.0170967 prot_G01663 [chloroplast] + 0.0033811 prot_G01668 [chloroplast] + 0.0144323 prot_P56761 [chloroplast] + 0.00342562 prot_P56779 [chloroplast] + 0.00150243 prot_P56781 [chloroplast] + 0.0025454 prot_P56782 [chloroplast] + 0.00239724 prot_P56790 [chloroplast] + 0.00163125 prot_P60129 [chloroplast] + 0.00139477 prot_P61839 [chloroplast] + 0.00161446 prot_P62095 [chloroplast] + 0.00152104 prot_P62100 [chloroplast] + 0.00138054 prot_P62109 [chloroplast] + 0.00172321 prot_P62113 [chloroplast] -> O2, oxygen [chloroplast] + 4 H+, proton [thylakoidLumen] + 2 Plastoquinol-9 [chloroplast]
   Genes: ATZin9_CG10140 and ATZin9_CG10330 and ATZin9_CG10440 and ATZin9_CG10860 and AtCg00070 and AtCg00080 and AtCg00220 and AtCg00270 and AtCg00300 and AtCg00550 and AtCg00560 and AtCg00570 and AtCg00580 and AtCg00690 and AtCg00700 and ATZin9_1G15510 and ATZin9_1G42340 and ATZin9_1G59980 and ATZin9_1G70640 and ATZin9_2G15290 and ATZin9_2G30920 and ATZin9_3G30300 and ATZin9_4G14790 and ATZin9_5G64690

333. photosystem II (PSII_h_EXP_353), EC 1.10.3.9
   2 H2O, water [chloroplast] + 4 H+, proton [chloroplast] + 4 Photon [chloroplast] + 2 Plastoquinone-9 [chloroplast] + 0.00585607 prot_G00178 [chloroplast] + 0.00847227 prot_G00239 [chloroplast] + 0.0043989 prot_G00309 [chloroplast] + 0.00851752 prot_G00338 [chloroplast] + 0.00354605 prot_G00453 [chloroplast] + 0.00411388 prot_G00557 [chloroplast] + 0.00334461 prot_G00950 [chloroplast] + 0.00747528 prot_G00967 [chloroplast] + 0.0106338 prot_G01351 [chloroplast] + 0.0230915 prot_G01582 [chloroplast] + 0.0118793 prot_G01598 [chloroplast] + 0.0033811 prot_G01628 [chloroplast] + 0.0170967 prot_G01689 [chloroplast] + 0.0144323 prot_P56761 [chloroplast] + 0.00342562 prot_P56779 [chloroplast] + 0.00150243 prot_P56781 [chloroplast] + 0.0025454 prot_P56782 [chloroplast] + 0.00239724 prot_P56790 [chloroplast] + 0.00163125 prot_P60129 [chloroplast] + 0.00139477 prot_P61839 [chloroplast] + 0.00161446 prot_P62095 [chloroplast] + 0.00152104 prot_P62100 [chloroplast] + 0.00138054 prot_P62109 [chloroplast] + 0.00172321 prot_P62113 [chloroplast] -> O2, oxygen [chloroplast] + 4 H+, proton [thylakoidLumen] + 2 Plastoquinol-9 [chloroplast]
   Genes: ATZin9_CG10140 and ATZin9_CG10320 and ATZin9_CG10440 and ATZin9_CG10870 and AtCg00070 and AtCg00080 and AtCg00220 and AtCg00270 and AtCg00300 and AtCg00550 and AtCg00560 and AtCg00570 and AtCg00580 and AtCg00690 and AtCg00700 and ATZin9_1G15510 and ATZin9_1G42340 and ATZin9_1G59980 and ATZin9_1G70640 and ATZin9_2G15290 and ATZin9_2G30920 and ATZin9_3G30300 and ATZin9_4G14790 and ATZin9_5G64690

334. photosystem II (PSII_h_EXP_354), EC 1.10.3.9
   2 H2O, water [chloroplast] + 4 H+, proton [chloroplast] + 4 Photon [chloroplast] + 2 Plastoquinone-9 [chloroplast] + 0.00585607 prot_G00178 [chloroplast] + 0.00847227 prot_G00239 [chloroplast] + 0.0043989 prot_G00309 [chloroplast] + 0.00851752 prot_G00338 [chloroplast] + 0.00354605 prot_G00453 [chloroplast] + 0.00411388 prot_G00557 [chloroplast] + 0.00334461 prot_G00950 [chloroplast] + 0.00747528 prot_G00967 [chloroplast] + 0.0106338 prot_G01351 [chloroplast] + 0.0118793 prot_G01598 [chloroplast] + 0.0170967 prot_G01663 [chloroplast] + 0.0033811 prot_G01680 [chloroplast] + 0.0254697 prot_G01688 [chloroplast] + 0.0144323 prot_P56761 [chloroplast] + 0.00342562 prot_P56779 [chloroplast] + 0.00150243 prot_P56781 [chloroplast] + 0.0025454 prot_P56782 [chloroplast] + 0.00239724 prot_P56790 [chloroplast] + 0.00163125 prot_P60129 [chloroplast] + 0.00139477 prot_P61839 [chloroplast] + 0.00161446 prot_P62095 [chloroplast] + 0.00152104 prot_P62100 [chloroplast] + 0.00138054 prot_P62109 [chloroplast] + 0.00172321 prot_P62113 [chloroplast] -> O2, oxygen [chloroplast] + 4 H+, proton [thylakoidLumen] + 2 Plastoquinol-9 [chloroplast]
   Genes: ATZin9_CG10140 and ATZin9_CG10200 and ATZin9_CG10550 and ATZin9_CG10860 and AtCg00070 and AtCg00080 and AtCg00220 and AtCg00270 and AtCg00300 and AtCg00550 and AtCg00560 and AtCg00570 and AtCg00580 and AtCg00690 and AtCg00700 and ATZin9_1G15510 and ATZin9_1G42340 and ATZin9_1G59980 and ATZin9_1G70640 and ATZin9_2G15290 and ATZin9_2G30920 and ATZin9_3G30300 and ATZin9_4G14790 and ATZin9_5G64690

335. photosystem II (PSII_h_EXP_355), EC 1.10.3.9
   2 H2O, water [chloroplast] + 4 H+, proton [chloroplast] + 4 Photon [chloroplast] + 2 Plastoquinone-9 [chloroplast] + 0.00585607 prot_G00178 [chloroplast] + 0.00847227 prot_G00239 [chloroplast] + 0.0043989 prot_G00309 [chloroplast] + 0.00851752 prot_G00338 [chloroplast] + 0.00354605 prot_G00453 [chloroplast] + 0.00411388 prot_G00557 [chloroplast] + 0.00334461 prot_G00950 [chloroplast] + 0.00747528 prot_G00967 [chloroplast] + 0.0106338 prot_G01351 [chloroplast] + 0.0170967 prot_G01575 [chloroplast] + 0.0118793 prot_G01598 [chloroplast] + 0.0033811 prot_G01628 [chloroplast] + 0.0254697 prot_G01688 [chloroplast] + 0.0144323 prot_P56761 [chloroplast] + 0.00342562 prot_P56779 [chloroplast] + 0.00150243 prot_P56781 [chloroplast] + 0.0025454 prot_P56782 [chloroplast] + 0.00239724 prot_P56790 [chloroplast] + 0.00163125 prot_P60129 [chloroplast] + 0.00139477 prot_P61839 [chloroplast] + 0.00161446 prot_P62095 [chloroplast] + 0.00152104 prot_P62100 [chloroplast] + 0.00138054 prot_P62109 [chloroplast] + 0.00172321 prot_P62113 [chloroplast] -> O2, oxygen [chloroplast] + 4 H+, proton [thylakoidLumen] + 2 Plastoquinol-9 [chloroplast]
   Genes: ATZin9_CG10140 and ATZin9_CG10200 and ATZin9_CG10540 and ATZin9_CG10870 and AtCg00070 and AtCg00080 and AtCg00220 and AtCg00270 and AtCg00300 and AtCg00550 and AtCg00560 and AtCg00570 and AtCg00580 and AtCg00690 and AtCg00700 and ATZin9_1G15510 and ATZin9_1G42340 and ATZin9_1G59980 and ATZin9_1G70640 and ATZin9_2G15290 and ATZin9_2G30920 and ATZin9_3G30300 and ATZin9_4G14790 and ATZin9_5G64690

336. photosystem II (PSII_h_EXP_356), EC 1.10.3.9
   2 H2O, water [chloroplast] + 4 H+, proton [chloroplast] + 4 Photon [chloroplast] + 2 Plastoquinone-9 [chloroplast] + 0.00585607 prot_G00178 [chloroplast] + 0.00847227 prot_G00239 [chloroplast] + 0.0043989 prot_G00309 [chloroplast] + 0.00851752 prot_G00338 [chloroplast] + 0.00354605 prot_G00453 [chloroplast] + 0.00411388 prot_G00557 [chloroplast] + 0.00334461 prot_G00950 [chloroplast] + 0.00747528 prot_G00967 [chloroplast] + 0.0106338 prot_G01351 [chloroplast] + 0.0230915 prot_G01582 [chloroplast] + 0.0170967 prot_G01652 [chloroplast] + 0.0118793 prot_G01653 [chloroplast] + 0.0033811 prot_G01668 [chloroplast] + 0.0144323 prot_P56761 [chloroplast] + 0.00342562 prot_P56779 [chloroplast] + 0.00150243 prot_P56781 [chloroplast] + 0.0025454 prot_P56782 [chloroplast] + 0.00239724 prot_P56790 [chloroplast] + 0.00163125 prot_P60129 [chloroplast] + 0.00139477 prot_P61839 [chloroplast] + 0.00161446 prot_P62095 [chloroplast] + 0.00152104 prot_P62100 [chloroplast] + 0.00138054 prot_P62109 [chloroplast] + 0.00172321 prot_P62113 [chloroplast] -> O2, oxygen [chloroplast] + 4 H+, proton [thylakoidLumen] + 2 Plastoquinol-9 [chloroplast]
   Genes: ATZin9_CG10040 and ATZin9_CG10330 and ATZin9_CG10440 and ATZin9_CG10930 and AtCg00070 and AtCg00080 and AtCg00220 and AtCg00270 and AtCg00300 and AtCg00550 and AtCg00560 and AtCg00570 and AtCg00580 and AtCg00690 and AtCg00700 and ATZin9_1G15510 and ATZin9_1G42340 and ATZin9_1G59980 and ATZin9_1G70640 and ATZin9_2G15290 and ATZin9_2G30920 and ATZin9_3G30300 and ATZin9_4G14790 and ATZin9_5G64690

337. photosystem II (PSII_h_EXP_357), EC 1.10.3.9
   2 H2O, water [chloroplast] + 4 H+, proton [chloroplast] + 4 Photon [chloroplast] + 2 Plastoquinone-9 [chloroplast] + 0.00585607 prot_G00178 [chloroplast] + 0.00847227 prot_G00239 [chloroplast] + 0.0043989 prot_G00309 [chloroplast] + 0.00851752 prot_G00338 [chloroplast] + 0.00354605 prot_G00453 [chloroplast] + 0.00411388 prot_G00557 [chloroplast] + 0.00334461 prot_G00950 [chloroplast] + 0.00747528 prot_G00967 [chloroplast] + 0.0106338 prot_G01351 [chloroplast] + 0.0230915 prot_G01582 [chloroplast] + 0.0118793 prot_G01653 [chloroplast] + 0.0033811 prot_G01681 [chloroplast] + 0.0170967 prot_G01689 [chloroplast] + 0.0144323 prot_P56761 [chloroplast] + 0.00342562 prot_P56779 [chloroplast] + 0.00150243 prot_P56781 [chloroplast] + 0.0025454 prot_P56782 [chloroplast] + 0.00239724 prot_P56790 [chloroplast] + 0.00163125 prot_P60129 [chloroplast] + 0.00139477 prot_P61839 [chloroplast] + 0.00161446 prot_P62095 [chloroplast] + 0.00152104 prot_P62100 [chloroplast] + 0.00138054 prot_P62109 [chloroplast] + 0.00172321 prot_P62113 [chloroplast] -> O2, oxygen [chloroplast] + 4 H+, proton [thylakoidLumen] + 2 Plastoquinol-9 [chloroplast]
   Genes: ATZin9_CG10040 and ATZin9_CG10320 and ATZin9_CG10440 and ATZin9_CG10940 and AtCg00070 and AtCg00080 and AtCg00220 and AtCg00270 and AtCg00300 and AtCg00550 and AtCg00560 and AtCg00570 and AtCg00580 and AtCg00690 and AtCg00700 and ATZin9_1G15510 and ATZin9_1G42340 and ATZin9_1G59980 and ATZin9_1G70640 and ATZin9_2G15290 and ATZin9_2G30920 and ATZin9_3G30300 and ATZin9_4G14790 and ATZin9_5G64690

338. photosystem II (PSII_h_EXP_358), EC 1.10.3.9
   2 H2O, water [chloroplast] + 4 H+, proton [chloroplast] + 4 Photon [chloroplast] + 2 Plastoquinone-9 [chloroplast] + 0.00585607 prot_G00178 [chloroplast] + 0.00847227 prot_G00239 [chloroplast] + 0.0043989 prot_G00309 [chloroplast] + 0.00851752 prot_G00338 [chloroplast] + 0.00354605 prot_G00453 [chloroplast] + 0.00411388 prot_G00557 [chloroplast] + 0.00334461 prot_G00950 [chloroplast] + 0.00747528 prot_G00967 [chloroplast] + 0.0106338 prot_G01351 [chloroplast] + 0.0170967 prot_G01652 [chloroplast] + 0.0118793 prot_G01653 [chloroplast] + 0.0033811 prot_G01680 [chloroplast] + 0.0254697 prot_G01688 [chloroplast] + 0.0144323 prot_P56761 [chloroplast] + 0.00342562 prot_P56779 [chloroplast] + 0.00150243 prot_P56781 [chloroplast] + 0.0025454 prot_P56782 [chloroplast] + 0.00239724 prot_P56790 [chloroplast] + 0.00163125 prot_P60129 [chloroplast] + 0.00139477 prot_P61839 [chloroplast] + 0.00161446 prot_P62095 [chloroplast] + 0.00152104 prot_P62100 [chloroplast] + 0.00138054 prot_P62109 [chloroplast] + 0.00172321 prot_P62113 [chloroplast] -> O2, oxygen [chloroplast] + 4 H+, proton [thylakoidLumen] + 2 Plastoquinol-9 [chloroplast]
   Genes: ATZin9_CG10040 and ATZin9_CG10200 and ATZin9_CG10550 and ATZin9_CG10930 and AtCg00070 and AtCg00080 and AtCg00220 and AtCg00270 and AtCg00300 and AtCg00550 and AtCg00560 and AtCg00570 and AtCg00580 and AtCg00690 and AtCg00700 and ATZin9_1G15510 and ATZin9_1G42340 and ATZin9_1G59980 and ATZin9_1G70640 and ATZin9_2G15290 and ATZin9_2G30920 and ATZin9_3G30300 and ATZin9_4G14790 and ATZin9_5G64690

339. photosystem II (PSII_h_EXP_359), EC 1.10.3.9
   2 H2O, water [chloroplast] + 4 H+, proton [chloroplast] + 4 Photon [chloroplast] + 2 Plastoquinone-9 [chloroplast] + 0.00585607 prot_G00178 [chloroplast] + 0.00847227 prot_G00239 [chloroplast] + 0.0043989 prot_G00309 [chloroplast] + 0.00851752 prot_G00338 [chloroplast] + 0.00354605 prot_G00453 [chloroplast] + 0.00411388 prot_G00557 [chloroplast] + 0.00334461 prot_G00950 [chloroplast] + 0.00747528 prot_G00967 [chloroplast] + 0.0106338 prot_G01351 [chloroplast] + 0.0170967 prot_G01575 [chloroplast] + 0.0118793 prot_G01653 [chloroplast] + 0.0033811 prot_G01681 [chloroplast] + 0.0254697 prot_G01688 [chloroplast] + 0.0144323 prot_P56761 [chloroplast] + 0.00342562 prot_P56779 [chloroplast] + 0.00150243 prot_P56781 [chloroplast] + 0.0025454 prot_P56782 [chloroplast] + 0.00239724 prot_P56790 [chloroplast] + 0.00163125 prot_P60129 [chloroplast] + 0.00139477 prot_P61839 [chloroplast] + 0.00161446 prot_P62095 [chloroplast] + 0.00152104 prot_P62100 [chloroplast] + 0.00138054 prot_P62109 [chloroplast] + 0.00172321 prot_P62113 [chloroplast] -> O2, oxygen [chloroplast] + 4 H+, proton [thylakoidLumen] + 2 Plastoquinol-9 [chloroplast]
   Genes: ATZin9_CG10040 and ATZin9_CG10200 and ATZin9_CG10540 and ATZin9_CG10940 and AtCg00070 and AtCg00080 and AtCg00220 and AtCg00270 and AtCg00300 and AtCg00550 and AtCg00560 and AtCg00570 and AtCg00580 and AtCg00690 and AtCg00700 and ATZin9_1G15510 and ATZin9_1G42340 and ATZin9_1G59980 and ATZin9_1G70640 and ATZin9_2G15290 and ATZin9_2G30920 and ATZin9_3G30300 and ATZin9_4G14790 and ATZin9_5G64690

340. photosystem II (PSII_h_EXP_36), EC 1.10.3.9
   2 H2O, water [chloroplast] + 4 H+, proton [chloroplast] + 4 Photon [chloroplast] + 2 Plastoquinone-9 [chloroplast] + 0.00585607 prot_G00178 [chloroplast] + 0.00847227 prot_G00239 [chloroplast] + 0.0043989 prot_G00309 [chloroplast] + 0.00851752 prot_G00338 [chloroplast] + 0.00354605 prot_G00453 [chloroplast] + 0.00411388 prot_G00557 [chloroplast] + 0.00334461 prot_G00950 [chloroplast] + 0.00721216 prot_G01160 [chloroplast] + 0.0106338 prot_G01351 [chloroplast] + 0.0230915 prot_G01582 [chloroplast] + 0.0118793 prot_G01639 [chloroplast] + 0.0170967 prot_G01663 [chloroplast] + 0.0033811 prot_G01680 [chloroplast] + 0.0144323 prot_P56761 [chloroplast] + 0.00342562 prot_P56779 [chloroplast] + 0.00150243 prot_P56781 [chloroplast] + 0.0025454 prot_P56782 [chloroplast] + 0.00239724 prot_P56790 [chloroplast] + 0.00163125 prot_P60129 [chloroplast] + 0.00139477 prot_P61839 [chloroplast] + 0.00161446 prot_P62095 [chloroplast] + 0.00152104 prot_P62100 [chloroplast] + 0.00138054 prot_P62109 [chloroplast] + 0.00172321 prot_P62113 [chloroplast] -> O2, oxygen [chloroplast] + 4 H+, proton [thylakoidLumen] + 2 Plastoquinol-9 [chloroplast]
   Genes: ATZin9_CG10440 and ATZin9_CG10550 and ATZin9_CG10860 and ATZin9_CG11200 and AtCg00070 and AtCg00080 and AtCg00220 and AtCg00270 and AtCg00300 and AtCg00550 and AtCg00560 and AtCg00570 and AtCg00580 and AtCg00690 and AtCg00700 and ATZin9_1G15510 and ATZin9_1G42340 and ATZin9_1G59980 and ATZin9_1G70640 and ATZin9_2G15290 and ATZin9_2G30920 and ATZin9_3G30300 and ATZin9_4G28790 and ATZin9_5G64690

341. photosystem II (PSII_h_EXP_360), EC 1.10.3.9
   2 H2O, water [chloroplast] + 4 H+, proton [chloroplast] + 4 Photon [chloroplast] + 2 Plastoquinone-9 [chloroplast] + 0.00585607 prot_G00178 [chloroplast] + 0.00847227 prot_G00239 [chloroplast] + 0.0043989 prot_G00309 [chloroplast] + 0.00851752 prot_G00338 [chloroplast] + 0.00354605 prot_G00453 [chloroplast] + 0.00411388 prot_G00557 [chloroplast] + 0.00334461 prot_G00950 [chloroplast] + 0.00747528 prot_G00967 [chloroplast] + 0.0106338 prot_G01351 [chloroplast] + 0.0230915 prot_G01582 [chloroplast] + 0.0118793 prot_G01598 [chloroplast] + 0.0033811 prot_G01668 [chloroplast] + 0.0170967 prot_G01684 [chloroplast] + 0.0144323 prot_P56761 [chloroplast] + 0.00342562 prot_P56779 [chloroplast] + 0.00150243 prot_P56781 [chloroplast] + 0.0025454 prot_P56782 [chloroplast] + 0.00239724 prot_P56790 [chloroplast] + 0.00163125 prot_P60129 [chloroplast] + 0.00139477 prot_P61839 [chloroplast] + 0.00161446 prot_P62095 [chloroplast] + 0.00152104 prot_P62100 [chloroplast] + 0.00138054 prot_P62109 [chloroplast] + 0.00172321 prot_P62113 [chloroplast] -> O2, oxygen [chloroplast] + 4 H+, proton [thylakoidLumen] + 2 Plastoquinol-9 [chloroplast]
   Genes: ATZin9_CG10140 and ATZin9_CG10330 and ATZin9_CG10440 and ATZin9_CG10790 and AtCg00070 and AtCg00080 and AtCg00220 and AtCg00270 and AtCg00300 and AtCg00550 and AtCg00560 and AtCg00570 and AtCg00580 and AtCg00690 and AtCg00700 and ATZin9_1G15510 and ATZin9_1G42340 and ATZin9_1G59980 and ATZin9_1G70640 and ATZin9_2G15290 and ATZin9_2G30920 and ATZin9_3G30300 and ATZin9_4G14790 and ATZin9_5G64690

342. photosystem II (PSII_h_EXP_361), EC 1.10.3.9
   2 H2O, water [chloroplast] + 4 H+, proton [chloroplast] + 4 Photon [chloroplast] + 2 Plastoquinone-9 [chloroplast] + 0.00585607 prot_G00178 [chloroplast] + 0.00847227 prot_G00239 [chloroplast] + 0.0043989 prot_G00309 [chloroplast] + 0.00851752 prot_G00338 [chloroplast] + 0.00354605 prot_G00453 [chloroplast] + 0.00411388 prot_G00557 [chloroplast] + 0.00334461 prot_G00950 [chloroplast] + 0.00747528 prot_G00967 [chloroplast] + 0.0106338 prot_G01351 [chloroplast] + 0.0230915 prot_G01582 [chloroplast] + 0.0118793 prot_G01598 [chloroplast] + 0.0033811 prot_G01624 [chloroplast] + 0.0170967 prot_G01689 [chloroplast] + 0.0144323 prot_P56761 [chloroplast] + 0.00342562 prot_P56779 [chloroplast] + 0.00150243 prot_P56781 [chloroplast] + 0.0025454 prot_P56782 [chloroplast] + 0.00239724 prot_P56790 [chloroplast] + 0.00163125 prot_P60129 [chloroplast] + 0.00139477 prot_P61839 [chloroplast] + 0.00161446 prot_P62095 [chloroplast] + 0.00152104 prot_P62100 [chloroplast] + 0.00138054 prot_P62109 [chloroplast] + 0.00172321 prot_P62113 [chloroplast] -> O2, oxygen [chloroplast] + 4 H+, proton [thylakoidLumen] + 2 Plastoquinol-9 [chloroplast]
   Genes: ATZin9_CG10140 and ATZin9_CG10320 and ATZin9_CG10440 and ATZin9_CG10800 and AtCg00070 and AtCg00080 and AtCg00220 and AtCg00270 and AtCg00300 and AtCg00550 and AtCg00560 and AtCg00570 and AtCg00580 and AtCg00690 and AtCg00700 and ATZin9_1G15510 and ATZin9_1G42340 and ATZin9_1G59980 and ATZin9_1G70640 and ATZin9_2G15290 and ATZin9_2G30920 and ATZin9_3G30300 and ATZin9_4G14790 and ATZin9_5G64690

343. photosystem II (PSII_h_EXP_362), EC 1.10.3.9
   2 H2O, water [chloroplast] + 4 H+, proton [chloroplast] + 4 Photon [chloroplast] + 2 Plastoquinone-9 [chloroplast] + 0.00585607 prot_G00178 [chloroplast] + 0.00847227 prot_G00239 [chloroplast] + 0.0043989 prot_G00309 [chloroplast] + 0.00851752 prot_G00338 [chloroplast] + 0.00354605 prot_G00453 [chloroplast] + 0.00411388 prot_G00557 [chloroplast] + 0.00334461 prot_G00950 [chloroplast] + 0.00747528 prot_G00967 [chloroplast] + 0.0106338 prot_G01351 [chloroplast] + 0.0118793 prot_G01598 [chloroplast] + 0.0033811 prot_G01680 [chloroplast] + 0.0170967 prot_G01684 [chloroplast] + 0.0254697 prot_G01688 [chloroplast] + 0.0144323 prot_P56761 [chloroplast] + 0.00342562 prot_P56779 [chloroplast] + 0.00150243 prot_P56781 [chloroplast] + 0.0025454 prot_P56782 [chloroplast] + 0.00239724 prot_P56790 [chloroplast] + 0.00163125 prot_P60129 [chloroplast] + 0.00139477 prot_P61839 [chloroplast] + 0.00161446 prot_P62095 [chloroplast] + 0.00152104 prot_P62100 [chloroplast] + 0.00138054 prot_P62109 [chloroplast] + 0.00172321 prot_P62113 [chloroplast] -> O2, oxygen [chloroplast] + 4 H+, proton [thylakoidLumen] + 2 Plastoquinol-9 [chloroplast]
   Genes: ATZin9_CG10140 and ATZin9_CG10200 and ATZin9_CG10550 and ATZin9_CG10790 and AtCg00070 and AtCg00080 and AtCg00220 and AtCg00270 and AtCg00300 and AtCg00550 and AtCg00560 and AtCg00570 and AtCg00580 and AtCg00690 and AtCg00700 and ATZin9_1G15510 and ATZin9_1G42340 and ATZin9_1G59980 and ATZin9_1G70640 and ATZin9_2G15290 and ATZin9_2G30920 and ATZin9_3G30300 and ATZin9_4G14790 and ATZin9_5G64690

344. photosystem II (PSII_h_EXP_363), EC 1.10.3.9
   2 H2O, water [chloroplast] + 4 H+, proton [chloroplast] + 4 Photon [chloroplast] + 2 Plastoquinone-9 [chloroplast] + 0.00585607 prot_G00178 [chloroplast] + 0.00847227 prot_G00239 [chloroplast] + 0.0043989 prot_G00309 [chloroplast] + 0.00851752 prot_G00338 [chloroplast] + 0.00354605 prot_G00453 [chloroplast] + 0.00411388 prot_G00557 [chloroplast] + 0.00334461 prot_G00950 [chloroplast] + 0.00747528 prot_G00967 [chloroplast] + 0.0106338 prot_G01351 [chloroplast] + 0.0170967 prot_G01575 [chloroplast] + 0.0118793 prot_G01598 [chloroplast] + 0.0033811 prot_G01624 [chloroplast] + 0.0254697 prot_G01688 [chloroplast] + 0.0144323 prot_P56761 [chloroplast] + 0.00342562 prot_P56779 [chloroplast] + 0.00150243 prot_P56781 [chloroplast] + 0.0025454 prot_P56782 [chloroplast] + 0.00239724 prot_P56790 [chloroplast] + 0.00163125 prot_P60129 [chloroplast] + 0.00139477 prot_P61839 [chloroplast] + 0.00161446 prot_P62095 [chloroplast] + 0.00152104 prot_P62100 [chloroplast] + 0.00138054 prot_P62109 [chloroplast] + 0.00172321 prot_P62113 [chloroplast] -> O2, oxygen [chloroplast] + 4 H+, proton [thylakoidLumen] + 2 Plastoquinol-9 [chloroplast]
   Genes: ATZin9_CG10140 and ATZin9_CG10200 and ATZin9_CG10540 and ATZin9_CG10800 and AtCg00070 and AtCg00080 and AtCg00220 and AtCg00270 and AtCg00300 and AtCg00550 and AtCg00560 and AtCg00570 and AtCg00580 and AtCg00690 and AtCg00700 and ATZin9_1G15510 and ATZin9_1G42340 and ATZin9_1G59980 and ATZin9_1G70640 and ATZin9_2G15290 and ATZin9_2G30920 and ATZin9_3G30300 and ATZin9_4G14790 and ATZin9_5G64690

345. photosystem II (PSII_h_EXP_364), EC 1.10.3.9
   2 H2O, water [chloroplast] + 4 H+, proton [chloroplast] + 4 Photon [chloroplast] + 2 Plastoquinone-9 [chloroplast] + 0.00585607 prot_G00178 [chloroplast] + 0.00847227 prot_G00239 [chloroplast] + 0.0043989 prot_G00309 [chloroplast] + 0.00851752 prot_G00338 [chloroplast] + 0.00354605 prot_G00453 [chloroplast] + 0.00411388 prot_G00557 [chloroplast] + 0.00334461 prot_G00950 [chloroplast] + 0.00747528 prot_G00967 [chloroplast] + 0.0106338 prot_G01351 [chloroplast] + 0.0170967 prot_G01575 [chloroplast] + 0.0230915 prot_G01582 [chloroplast] + 0.0118793 prot_G01598 [chloroplast] + 0.0033811 prot_G01680 [chloroplast] + 0.0144323 prot_P56761 [chloroplast] + 0.00342562 prot_P56779 [chloroplast] + 0.00150243 prot_P56781 [chloroplast] + 0.0025454 prot_P56782 [chloroplast] + 0.00239724 prot_P56790 [chloroplast] + 0.00163125 prot_P60129 [chloroplast] + 0.00139477 prot_P61839 [chloroplast] + 0.00161446 prot_P62095 [chloroplast] + 0.00152104 prot_P62100 [chloroplast] + 0.00138054 prot_P62109 [chloroplast] + 0.00172321 prot_P62113 [chloroplast] -> O2, oxygen [chloroplast] + 4 H+, proton [thylakoidLumen] + 2 Plastoquinol-9 [chloroplast]
   Genes: ATZin9_CG10140 and ATZin9_CG10440 and ATZin9_CG10540 and ATZin9_CG10550 and AtCg00070 and AtCg00080 and AtCg00220 and AtCg00270 and AtCg00300 and AtCg00550 and AtCg00560 and AtCg00570 and AtCg00580 and AtCg00690 and AtCg00700 and ATZin9_1G15510 and ATZin9_1G42340 and ATZin9_1G59980 and ATZin9_1G70640 and ATZin9_2G15290 and ATZin9_2G30920 and ATZin9_3G30300 and ATZin9_4G14790 and ATZin9_5G64690

346. photosystem II (PSII_h_EXP_365), EC 1.10.3.9
   2 H2O, water [chloroplast] + 4 H+, proton [chloroplast] + 4 Photon [chloroplast] + 2 Plastoquinone-9 [chloroplast] + 0.00585607 prot_G00178 [chloroplast] + 0.00847227 prot_G00239 [chloroplast] + 0.0043989 prot_G00309 [chloroplast] + 0.00851752 prot_G00338 [chloroplast] + 0.00354605 prot_G00453 [chloroplast] + 0.00411388 prot_G00557 [chloroplast] + 0.00334461 prot_G00950 [chloroplast] + 0.00747528 prot_G00967 [chloroplast] + 0.0106338 prot_G01351 [chloroplast] + 0.0230915 prot_G01582 [chloroplast] + 0.0118793 prot_G01653 [chloroplast] + 0.0170967 prot_G01663 [chloroplast] + 0.0033811 prot_G01668 [chloroplast] + 0.0144323 prot_P56761 [chloroplast] + 0.00342562 prot_P56779 [chloroplast] + 0.00150243 prot_P56781 [chloroplast] + 0.0025454 prot_P56782 [chloroplast] + 0.00239724 prot_P56790 [chloroplast] + 0.00163125 prot_P60129 [chloroplast] + 0.00139477 prot_P61839 [chloroplast] + 0.00161446 prot_P62095 [chloroplast] + 0.00152104 prot_P62100 [chloroplast] + 0.00138054 prot_P62109 [chloroplast] + 0.00172321 prot_P62113 [chloroplast] -> O2, oxygen [chloroplast] + 4 H+, proton [thylakoidLumen] + 2 Plastoquinol-9 [chloroplast]
   Genes: ATZin9_CG10040 and ATZin9_CG10330 and ATZin9_CG10440 and ATZin9_CG10860 and AtCg00070 and AtCg00080 and AtCg00220 and AtCg00270 and AtCg00300 and AtCg00550 and AtCg00560 and AtCg00570 and AtCg00580 and AtCg00690 and AtCg00700 and ATZin9_1G15510 and ATZin9_1G42340 and ATZin9_1G59980 and ATZin9_1G70640 and ATZin9_2G15290 and ATZin9_2G30920 and ATZin9_3G30300 and ATZin9_4G14790 and ATZin9_5G64690

347. photosystem II (PSII_h_EXP_366), EC 1.10.3.9
   2 H2O, water [chloroplast] + 4 H+, proton [chloroplast] + 4 Photon [chloroplast] + 2 Plastoquinone-9 [chloroplast] + 0.00585607 prot_G00178 [chloroplast] + 0.00847227 prot_G00239 [chloroplast] + 0.0043989 prot_G00309 [chloroplast] + 0.00851752 prot_G00338 [chloroplast] + 0.00354605 prot_G00453 [chloroplast] + 0.00411388 prot_G00557 [chloroplast] + 0.00334461 prot_G00950 [chloroplast] + 0.00747528 prot_G00967 [chloroplast] + 0.0106338 prot_G01351 [chloroplast] + 0.0230915 prot_G01582 [chloroplast] + 0.0033811 prot_G01628 [chloroplast] + 0.0118793 prot_G01653 [chloroplast] + 0.0170967 prot_G01689 [chloroplast] + 0.0144323 prot_P56761 [chloroplast] + 0.00342562 prot_P56779 [chloroplast] + 0.00150243 prot_P56781 [chloroplast] + 0.0025454 prot_P56782 [chloroplast] + 0.00239724 prot_P56790 [chloroplast] + 0.00163125 prot_P60129 [chloroplast] + 0.00139477 prot_P61839 [chloroplast] + 0.00161446 prot_P62095 [chloroplast] + 0.00152104 prot_P62100 [chloroplast] + 0.00138054 prot_P62109 [chloroplast] + 0.00172321 prot_P62113 [chloroplast] -> O2, oxygen [chloroplast] + 4 H+, proton [thylakoidLumen] + 2 Plastoquinol-9 [chloroplast]
   Genes: ATZin9_CG10040 and ATZin9_CG10320 and ATZin9_CG10440 and ATZin9_CG10870 and AtCg00070 and AtCg00080 and AtCg00220 and AtCg00270 and AtCg00300 and AtCg00550 and AtCg00560 and AtCg00570 and AtCg00580 and AtCg00690 and AtCg00700 and ATZin9_1G15510 and ATZin9_1G42340 and ATZin9_1G59980 and ATZin9_1G70640 and ATZin9_2G15290 and ATZin9_2G30920 and ATZin9_3G30300 and ATZin9_4G14790 and ATZin9_5G64690

348. photosystem II (PSII_h_EXP_367), EC 1.10.3.9
   2 H2O, water [chloroplast] + 4 H+, proton [chloroplast] + 4 Photon [chloroplast] + 2 Plastoquinone-9 [chloroplast] + 0.00585607 prot_G00178 [chloroplast] + 0.00847227 prot_G00239 [chloroplast] + 0.0043989 prot_G00309 [chloroplast] + 0.00851752 prot_G00338 [chloroplast] + 0.00354605 prot_G00453 [chloroplast] + 0.00411388 prot_G00557 [chloroplast] + 0.00334461 prot_G00950 [chloroplast] + 0.00747528 prot_G00967 [chloroplast] + 0.0106338 prot_G01351 [chloroplast] + 0.0118793 prot_G01653 [chloroplast] + 0.0170967 prot_G01663 [chloroplast] + 0.0033811 prot_G01680 [chloroplast] + 0.0254697 prot_G01688 [chloroplast] + 0.0144323 prot_P56761 [chloroplast] + 0.00342562 prot_P56779 [chloroplast] + 0.00150243 prot_P56781 [chloroplast] + 0.0025454 prot_P56782 [chloroplast] + 0.00239724 prot_P56790 [chloroplast] + 0.00163125 prot_P60129 [chloroplast] + 0.00139477 prot_P61839 [chloroplast] + 0.00161446 prot_P62095 [chloroplast] + 0.00152104 prot_P62100 [chloroplast] + 0.00138054 prot_P62109 [chloroplast] + 0.00172321 prot_P62113 [chloroplast] -> O2, oxygen [chloroplast] + 4 H+, proton [thylakoidLumen] + 2 Plastoquinol-9 [chloroplast]
   Genes: ATZin9_CG10040 and ATZin9_CG10200 and ATZin9_CG10550 and ATZin9_CG10860 and AtCg00070 and AtCg00080 and AtCg00220 and AtCg00270 and AtCg00300 and AtCg00550 and AtCg00560 and AtCg00570 and AtCg00580 and AtCg00690 and AtCg00700 and ATZin9_1G15510 and ATZin9_1G42340 and ATZin9_1G59980 and ATZin9_1G70640 and ATZin9_2G15290 and ATZin9_2G30920 and ATZin9_3G30300 and ATZin9_4G14790 and ATZin9_5G64690

349. photosystem II (PSII_h_EXP_368), EC 1.10.3.9
   2 H2O, water [chloroplast] + 4 H+, proton [chloroplast] + 4 Photon [chloroplast] + 2 Plastoquinone-9 [chloroplast] + 0.00585607 prot_G00178 [chloroplast] + 0.00847227 prot_G00239 [chloroplast] + 0.0043989 prot_G00309 [chloroplast] + 0.00851752 prot_G00338 [chloroplast] + 0.00354605 prot_G00453 [chloroplast] + 0.00411388 prot_G00557 [chloroplast] + 0.00334461 prot_G00950 [chloroplast] + 0.00747528 prot_G00967 [chloroplast] + 0.0106338 prot_G01351 [chloroplast] + 0.0170967 prot_G01575 [chloroplast] + 0.0033811 prot_G01628 [chloroplast] + 0.0118793 prot_G01653 [chloroplast] + 0.0254697 prot_G01688 [chloroplast] + 0.0144323 prot_P56761 [chloroplast] + 0.00342562 prot_P56779 [chloroplast] + 0.00150243 prot_P56781 [chloroplast] + 0.0025454 prot_P56782 [chloroplast] + 0.00239724 prot_P56790 [chloroplast] + 0.00163125 prot_P60129 [chloroplast] + 0.00139477 prot_P61839 [chloroplast] + 0.00161446 prot_P62095 [chloroplast] + 0.00152104 prot_P62100 [chloroplast] + 0.00138054 prot_P62109 [chloroplast] + 0.00172321 prot_P62113 [chloroplast] -> O2, oxygen [chloroplast] + 4 H+, proton [thylakoidLumen] + 2 Plastoquinol-9 [chloroplast]
   Genes: ATZin9_CG10040 and ATZin9_CG10200 and ATZin9_CG10540 and ATZin9_CG10870 and AtCg00070 and AtCg00080 and AtCg00220 and AtCg00270 and AtCg00300 and AtCg00550 and AtCg00560 and AtCg00570 and AtCg00580 and AtCg00690 and AtCg00700 and ATZin9_1G15510 and ATZin9_1G42340 and ATZin9_1G59980 and ATZin9_1G70640 and ATZin9_2G15290 and ATZin9_2G30920 and ATZin9_3G30300 and ATZin9_4G14790 and ATZin9_5G64690